Aminoacyl-tRNA biosynthesis - Campylobacter sp. GTC17093
KEGG pathway camq00970
Organism: Campylobacter sp. GTC17093
The steps and any description are KEGG's general ones. This genome's genes are matched to them by orthology.
Only part of this genome's gene assignments is listed here.
Class: Genetic Information Processing > Translation

Reactions:
L-Glutamate => L-Glutamyl-tRNA(Glu). tRNA(Glu) + L-Glutamate + ATP <=> L-Glutamyl-tRNA(Glu) + Diphosphate + AMP (R05578, EC 6.1.1.17). Catalysed by glutamyl-tRNA synthetase: gltX_2 (GTC17093_08080).
